1352356.3 (emmamglass/Bacterial_Pathogens_GENRE_Database): genome-scale metabolic model of Helicobacter pylori SouthAfrica20
File 1352356.3.sbml in the GitHub repository emmamglass/Bacterial_Pathogens_GENRE_Database.

The model has 888 reactions, 965 metabolites and 562 genes. Metabolites by compartment: cytosol 917, extracellular 48.
The model file names no subsystems; reactions are grouped by the subsystem or pathway that their identifiers have in BiGG, VMH, KEGG or MetaCyc, so a group may be only a fragment of its pathway.

Subsystems (reactions, genes):
- Reactions with no subsystem: 113, 93
- Purine metabolism: 67, 61
- Exchange and demand reactions: 49, 0
- Pyrimidine metabolism: 48, 56
- Transport: 45, 0
- Fatty acid biosynthesis: 43, 11
- Aminoacyl-tRNA biosynthesis: 20, 27
- Arginine and proline metabolism: 20, 17
- Folate biosynthesis: 19, 16
- Cysteine and methionine metabolism: 19, 31
- Ubiquinone and other terpenoid-quinone biosynthesis: 19, 13
- Porphyrin and chlorophyll metabolism: 19, 20
- Lipopolysaccharide biosynthesis: 19, 19
- Phenylalanine, tyrosine and tryptophan biosynthesis: 18, 20
- Amino sugar and nucleotide sugar metabolism: 18, 13
- Glycine, serine and threonine metabolism: 18, 17
- Glycolysis / Gluconeogenesis: 16, 22
- Alanine, aspartate and glutamate metabolism: 15, 15
- Glycerophospholipid metabolism: 15, 10
- Pentose phosphate pathway: 14, 14
- Terpenoid backbone biosynthesis: 12, 12
- Lysine biosynthesis: 11, 11
- Thiamine metabolism: 10, 9
- Pantothenate and CoA biosynthesis: 10, 7
- Nicotinate and nicotinamide metabolism: 10, 11
- Valine, leucine and isoleucine degradation: 10, 3
- Riboflavin metabolism: 9, 6
- Glutathione metabolism: 9, 5
- Selenocompound metabolism: 8, 15
- Citrate cycle (TCA cycle): 8, 10
- Peptidoglycan biosynthesis: 7, 11
- Fructose and mannose metabolism: 7, 7
- Pyruvate metabolism: 7, 7
- Vitamin B6 metabolism: 7, 5
- Phenylalanine metabolism: 7, 8
- Glyoxylate and dicarboxylate metabolism: 6, 12
- Propanoate metabolism: 6, 9
- Biotin metabolism: 6, 5
- Nitrogen metabolism: 5, 9
- Glycerolipid metabolism: 5, 6
- Methane metabolism: 5, 5
- Valine, leucine and isoleucine biosynthesis: 5, 1
- Drug metabolism - other enzymes: 4, 5
- One carbon pool by folate: 4, 4
- Nitrotoluene degradation: 4, 9
- Aminobenzoate degradation: 4, 5
- Taurine and hypotaurine metabolism: 3, 3
- Drug metabolism - cytochrome P450: 3, 2
- Sulfur metabolism: 3, 2
- Monoterpenoid biosynthesis: 3, 1
- Ether lipid metabolism: 3, 2
- Tryptophan metabolism: 3, 4
- Starch and sucrose metabolism: 3, 3
- D-Glutamine and D-glutamate metabolism: 3, 3
- Inositol phosphate metabolism: 3, 1
- Cyanoamino acid metabolism: 2, 2
- Chloroalkane and chloroalkene degradation: 2, 4
- Naphthalene degradation: 2, 2
- Fatty Acid Degradation: 2, 3
- Synthesis and degradation of ketone bodies: 2, 3
- beta-Alanine metabolism: 2, 3
- molybdenum cofactor biosynthesis: 2, 5
- Carbon fixation in photosynthetic organisms: 2, 2
- Phenylpropanoid biosynthesis: 2, 1
- Streptomycin biosynthesis: 2, 2
- D-Alanine metabolism: 2, 2
- alpha-Linolenic acid metabolism: 2, 1
- Metabolism of xenobiotics by cytochrome P450: 1, 2
- Tyrosine metabolism: 1, 2
- Retinol metabolism: 1, 2
- superpathway of seleno-compound metabolism: 1, 1
- beta-alanine biosynthesis II: 1, 1
- benzoyl-CoA degradation I (aerobic): 1, 1
- Limonene and pinene degradation: 1, 1
- Kdo transfer to lipid IVA III (Chlamydia): 1, 4
- Galactose metabolism: 1, 2
- cyanate degradation: 1, 4
- Biosynthesis of unsaturated fatty acids: 1, 2
- Styrene degradation: 1, 2
- enterobacterial common antigen biosynthesis: 1, 1
- Glycosphingolipid biosynthesis - ganglio series: 1, 1
- Pentose and glucuronate interconversions: 1, 1
- Zeatin biosynthesis: 1, 1
- Sphingolipid metabolism: 1, 1
- Steroid hormone biosynthesis: 1, 1
- base-degraded thiamine salvage: 1, 1
- Fatty acid elongation: 1, 1
- Benzoate degradation: 1, 1
- Xylene degradation: 1, 1
- Arachidonic acid metabolism: 1, 1
- Linoleic acid metabolism: 1, 1
- superpathway of (Kdo)2-lipid A biosynthesis: 1, 1
- S-methyl-5'-thioadenosine degradation III: 1, 1
- Biosynthesis of ansamycins: 1, 1
- oleate biosynthesis III (cyanobacteria): 1, 0
- superpathway of indole-3-acetate conjugate biosynthesis: 1, 0
- superpathway of coenzyme A biosynthesis III (mammals): 1, 0
- superpathway of phospholipid biosynthesis I (bacteria): 1, 0
- lovastatin biosynthesis: 1, 0
- Steroid biosynthesis: 1, 0
- superpathway of L-arginine, putrescine, and 4-aminobutanoate degradation: 1, 0
- glycolate degradation II: 1, 0
- nitrogen fixation I (ferredoxin): 1, 0
- superpathway of fatty acid biosynthesis II (plant): 1, 0

Biomass reaction Biomass Reaction: 0.4 Protein biosynthesis + 0.15 RNA transcription + 0.05 DNA replication + 0.05 Lipid + 0.2 Cofactor Pool + 20 H2O + 20 ATP => Biomass + 20 ADP + 20 Phosphate